A KEGG organism pathway
Organism: Buchnera aphidicola Bp (Baizongia pistaciae) (Prokaryotes > Bacteria > Enterobacteria > Buchnera)
Genes are placed on KEGG's reference pathway by orthology. The organism may not use every step.

## Reaction sequence 1 (genes listed for only part of it)
1. IMP => N6-(1,2-Dicarboxyethyl)-AMP. GTP + IMP + L-Aspartate <=> GDP + Orthophosphate + N6-(1,2-Dicarboxyethyl)-AMP (R01135, EC 6.3.4.4). Catalysed by adenylosuccinate synthase: purA (bbp_511).
2. N6-(1,2-Dicarboxyethyl)-AMP => AMP. N6-(1,2-Dicarboxyethyl)-AMP <=> Fumarate + AMP (R01083, EC 4.3.2.2). Catalysed by adenylosuccinate lyase: purB (bbp_244).
3. AMP <=> ADP. ATP + AMP <=> 2 ADP (R00127, EC 2.7.4.3). Catalysed by adenylate kinase: adk (bbp_428).
4. ADP <=> ATP. Reaction R00331. No gene is listed for this step.

## Further reactions
1-(5'-Phosphoribosyl)-5-amino-4-(N-succinocarboxamide)-imidazole <=> 1-(5'-Phosphoribosyl)-5-amino-4-imidazolecarboxamide. 1-(5'-Phosphoribosyl)-5-amino-4-(N-succinocarboxamide)-imidazole <=> Fumarate + 1-(5'-Phosphoribosyl)-5-amino-4-imidazolecarboxamide (R04559, EC 4.3.2.2). Catalysed by adenylosuccinate lyase: purB.
1-(5'-Phosphoribosyl)-5-amino-4-imidazolecarboxamide => 1-(5'-Phosphoribosyl)-5-formamido-4-imidazolecarboxamide. 10-Formyltetrahydrofolate + 1-(5'-Phosphoribosyl)-5-amino-4-imidazolecarboxamide <=> Tetrahydrofolate + 1-(5'-Phosphoribosyl)-5-formamido-4-imidazolecarboxamide (R04560, EC 2.1.2.3). Catalysed by phosphoribosylaminoimidazolecarboxamide formyltransferase / IMP cyclohydrolase: purH (bbp_032).
1-(5'-Phosphoribosyl)-5-formamido-4-imidazolecarboxamide <=> IMP. IMP + H2O <=> 1-(5'-Phosphoribosyl)-5-formamido-4-imidazolecarboxamide (R01127, EC 3.5.4.10). Catalysed by phosphoribosylaminoimidazolecarboxamide formyltransferase / IMP cyclohydrolase: purH.
Inosine <=> Hypoxanthine. Inosine + Orthophosphate <=> Hypoxanthine + alpha-D-Ribose 1-phosphate (R01863, EC 2.4.2.1). Catalysed by purine-nucleoside phosphorylase: deoD (bbp_483).
GMP <=> GDP. ATP + GMP <=> ADP + GDP (R00332, EC 2.7.4.8). Catalysed by guanylate kinase: gmk (bbp_385).
Guanosine <=> Guanine. Guanosine + Orthophosphate <=> Guanine + alpha-D-Ribose 1-phosphate (R02147, EC 2.4.2.1). Catalysed by purine-nucleoside phosphorylase: deoD.
D-Ribose 5-phosphate => 5-Phospho-alpha-D-ribose 1-diphosphate. ATP + D-Ribose 5-phosphate <=> AMP + 5-Phospho-alpha-D-ribose 1-diphosphate (R01049, EC 2.7.6.1). Catalysed by ribose-phosphate pyrophosphokinase: prsA (bbp_159).
Adenine <=> Deoxyadenosine. Deoxyadenosine + Orthophosphate <=> Adenine + 2-Deoxy-D-ribose 1-phosphate (R02557, EC 2.4.2.1). Catalysed by purine-nucleoside phosphorylase: deoD.
dAMP <=> dADP. ATP + dAMP <=> ADP + dADP (R01547, EC 2.7.4.3). Catalysed by adenylate kinase: adk.
Deoxyinosine <=> Hypoxanthine. Deoxyinosine + Orthophosphate <=> Hypoxanthine + 2-Deoxy-D-ribose 1-phosphate (R02748, EC 2.4.2.1). Catalysed by purine-nucleoside phosphorylase: deoD.
Adenosine <=> Adenine. Adenosine + Orthophosphate <=> Adenine + alpha-D-Ribose 1-phosphate (R01561, EC 2.4.2.1). Catalysed by purine-nucleoside phosphorylase: deoD.
Xanthine => Xanthosine 5'-phosphate. Xanthosine 5'-phosphate + Diphosphate <=> Xanthine + 5-Phospho-alpha-D-ribose 1-diphosphate (R02142, EC 2.4.2.22). Catalysed by xanthine phosphoribosyltransferase: gpt (bbp_232).
Xanthosine <=> Xanthine. Xanthosine + Orthophosphate <=> Xanthine + alpha-D-Ribose 1-phosphate (R02297, EC 2.4.2.1). Catalysed by purine-nucleoside phosphorylase: deoD.
P1,P4-Bis(5'-adenosyl)tetraphosphate => ADP. P1,P4-Bis(5'-adenosyl)tetraphosphate + H2O <=> 2 ADP (R00125, EC 3.6.1.41). Catalysed by bis(5'-nucleosyl)-tetraphosphatase (symmetrical): apaH (bbp_132).
ADP => dADP. dADP + Thioredoxin disulfide + H2O <=> Thioredoxin + ADP (R02017, EC 1.17.4.1). Catalysed by ribonucleoside-diphosphate reductase alpha chain: nrdA (bbp_168); ribonucleoside-diphosphate reductase beta chain: nrdB (bbp_167).
GMP => IMP. IMP + Ammonia + NADP+ <=> GMP + NADPH + H+ (R01134, EC 1.7.1.7). Catalysed by GMP reductase: guaC (bbp_188).
Guanine => GMP. GMP + Diphosphate <=> Guanine + 5-Phospho-alpha-D-ribose 1-diphosphate (R01229, EC 2.4.2.22). Catalysed by xanthine phosphoribosyltransferase: gpt.
GDP => dGDP. dGDP + Thioredoxin disulfide + H2O <=> GDP + Thioredoxin (R02019, EC 1.17.4.1). Catalysed by ribonucleoside-diphosphate reductase alpha chain: nrdA; ribonucleoside-diphosphate reductase beta chain: nrdB.
dGMP <=> dGDP. ATP + dGMP <=> ADP + dGDP (R02090, EC 2.7.4.8). Catalysed by guanylate kinase: gmk.
N6-Succino-2-amino-2'-deoxyadenylate => dZMP. N6-Succino-2-amino-2'-deoxyadenylate <=> dZMP + Fumarate (R12851, EC 4.3.2.2). Catalysed by adenylosuccinate lyase: purB.
dZMP => dZDP. dZMP + ATP <=> dZDP + ADP (R12852, EC 2.7.4.8). Catalysed by guanylate kinase: gmk.
Deoxyguanosine <=> Guanine. Deoxyguanosine + Orthophosphate <=> Guanine + 2-Deoxy-D-ribose 1-phosphate (R01969, EC 2.4.2.1). Catalysed by purine-nucleoside phosphorylase: deoD.
alpha-D-Ribose 1-phosphate <=> D-Ribose 5-phosphate (R01057, EC 5.4.2.7). Catalysed by phosphopentomutase: deoB (bbp_484).

This pathway is Purine metabolism - Buchnera aphidicola Bp (Baizongia pistaciae).
KEGG pathway bab00230
Class: Metabolism > Nucleotide metabolism

## Modules complete in this genome
PRPP biosynthesis, ribose-5P => PRPP (M00005)
